Lactobacillus plantarum strain LZ227 (Tjmoutinho/Lactobacillus): Drug metabolism - cytochrome P450
Organism: Lactiplantibacillus plantarum
3 reactions and 5 genes.
The model file names no subsystems; reactions are grouped by the subsystem or pathway that their identifiers have in BiGG, VMH, KEGG or MetaCyc, so a group may be only a fragment of its pathway.

1. 4-hydroxy-5-phenyltetrahydro-1,3-oxazin-2-one:NAD+ oxidoreductase (rxn11838_c), EC 1.1.1.1
   NAD + 4-Hydroxy-5-phenyltetrahydro-1,3-oxazin-2-one <-> NADH + H+ + 5-Phenyl-1,3-oxazinane-2,4-dione  (cytosol)
   Genes: 1590_._266_._peg_._1090 or 1590_._266_._peg_._2146 or 1590_._266_._peg_._2481 or 1590_._266_._peg_._2891 or 1590_._266_._peg_._3069

2. alcophosphamide:NAD+ oxidoreductase (rxn11809_c), EC 1.1.1.1
   NADH + H+ + Aldophosphamide <-> NAD + Alcophosphamide  (cytosol)
   Genes: 1590_._266_._peg_._1090 or 1590_._266_._peg_._2146 or 1590_._266_._peg_._2481 or 1590_._266_._peg_._2891 or 1590_._266_._peg_._3069

3. 2-phenyl-1,3-propanediol monocarbamate:NAD+ oxidoreductase (rxn11834_c), EC 1.1.1.1
   NAD + 2-Phenyl-1,3-propanediol monocarbamate <-> NADH + H+ + 3-Carbamoyl-2-phenylpropionaldehyde  (cytosol)
   Genes: 1590_._266_._peg_._1090 or 1590_._266_._peg_._2146 or 1590_._266_._peg_._2481 or 1590_._266_._peg_._2891 or 1590_._266_._peg_._3069

Genes: 1590_._266_._peg_._1090, 1590_._266_._peg_._2146, 1590_._266_._peg_._2481, 1590_._266_._peg_._2891, 1590_._266_._peg_._3069